dTDP-3-acetamido-3,6-dideoxy-alpha-D-glucose biosynthesis in Stanieria cyanosphaera
Subsystem of Stanieria-Cyanosphaera (paromita98/RECONSTRUCTION-OF-GENOME-SCALE-METABOLIC-MODEL), a genome-scale metabolic model of Stanieria cyanosphaera. It holds 3 reactions and 3 genes.

- Glucose-1-phosphate + TTP <=> PPi + dTDPglucose in the cytosol. dTTP:alpha-D-glucose-1-phosphate thymidylyltransferase (EC 2.7.7.24), no gene assigned. KEGG R02328; MetaNetX MNXR99846.
- dTDPglucose => H2O + dTDP-4-oxo-6-deoxy-D-glucose in the cytosol. dTDPglucose 4,6-hydro-lyase (EC 4.2.1.46), encoded by NC_019748_1_3125509_3124481. KEGG R06513; MetaNetX MNXR104761.
- L-Glutamate + dTDP-3-oxo-6-deoxy-D-glucose <=> 2-Oxoglutarate + dTDP-3-amino-3,6-dideoxy-D-glucose in the cytosol. dTDP-3-amino-3,6-dideoxy-alpha-D-glucopyranose:2-oxoglutarate aminotransferase (EC 2.6.1.89), encoded by NC_019748_1_3744314_3743208 or NC_019748_1_4746244_4745222. KEGG R06423; MetaNetX MNXR110239.

Genes: NC_019748_1_3125509_3124481, NC_019748_1_3744314_3743208, NC_019748_1_4746244_4745222